One subsystem of Path2Models BMID000000140646, a genome-scale metabolic model of Erwinia amylovora (strain ATCC 49946 / CCPPB 0273 / Ea273 / 27-3): 1 reaction and 4 genes.
The model assigns no subsystems; reactions are grouped by the KEGG pathway of their KEGG reaction, so a group may be only a fragment of its pathway. Arrows are two-way because the pipeline did not curate directions.

- H(+) + malonyl-CoA(5-) + ADP + phosphate <=> acetyl-CoA(4-) + ATP + bicarbonate in the intracellular. Acetyl-CoA:carbon-dioxide ligase (ADP-forming) (EC 6.4.1.2), encoded by EAM_0835 or EAM_2323 or EAM_3141 or EAM_3142. KEGG R00742.

Subsystem: Aflatoxin biosynthesis